One subsystem of AGORA2 Salmonella enterica subsp enterica serovar Newport str CVM 21550, a genome-scale metabolic model of Salmonella enterica subsp enterica serovar Newport str CVM 21550, version 2.01: 3 reactions and 3 genes.

reaction | equation | compartment | EC | gene rule | PMID
Octopamine hydro-lyase (deaminating) | p-Hydroxyphenylethanolamine <=> (4-hydroxyphenyl)acetaldehyde + Ammonium | cytosol | - | SEEN550_RS07565 or WP_001530644.1 | -
NADH:trimethylamine-N-oxide oxidoreductase, irreversible | FAD + H2O + trimethylamine => FADH2 + H+ + Trimethylamine N-oxide | cytosol | - | SEEN550_RS24265 | -
NADH:trimethylamine-N-oxide oxidorductase, irreversible | 2 H+ + NADH + Trimethylamine N-oxide => H2O + NAD+ + trimethylamine | cytosol | - | SEEN550_RS24265 | -

Genes: SEEN550_RS24265, SEEN550_RS07565, WP_001530644.1

Subsystem: Primary amine metabolism